partial TCA cycle (obligate autotrophs) in an organism or community that the file does not name
Subsystem of filtered-Reactions.tbl (DriesClose/Validation-PaRMMoSaHN), a genome-scale metabolic model of an organism or community that the file does not name. It holds 15 reactions and 7 genes.

- H2O + Acetyl-CoA + Oxaloacetate → H+ + CoA + Citrate in the cytosol. acetyl-CoA:oxaloacetate C-acetyltransferase (thioester-hydrolysing) (EC 2.3.3.3, 2.3.3.16, 2.3.3.1, 4.1.3.7), encoded by BCPNCO_05135.
- Citrate ⇌ Isocitrate in the cytosol. citrate hydroxymutase (EC 4.2.1.3, 4.2.1.4), encoded by BCPNCO_05140 or BCPNCO_16185.
- Isocitrate ⇌ H2O + cis-Aconitate in the cytosol. isocitrate hydro-lyase (cis-aconitate-forming) (EC 4.2.1.3, 4.2.1.4), encoded by BCPNCO_05140 or BCPNCO_16185.
- Citrate ⇌ H2O + cis-Aconitate in the cytosol. citrate hydro-lyase (cis-aconitate-forming) (EC 4.2.1.3, 4.2.1.4), encoded by BCPNCO_05140 or BCPNCO_16185.
- D-threo-Isocitric acid ⇌ H2O + cis-Aconitate in the cytosol. isocitrate hydro-lyase (cis-aconitate-forming) (EC 4.2.1.3, 4.2.1.4), encoded by BCPNCO_05140 or BCPNCO_16185.
- D-erythro-Isocitric acid ⇌ H2O + cis-Aconitate in the cytosol. isocitrate hydro-lyase (cis-aconitate-forming) (EC 4.2.1.3, 4.2.1.4), encoded by BCPNCO_05140 or BCPNCO_16185.
- Citrate ⇌ D-threo-Isocitric acid in the cytosol. citrate hydroxymutase (EC 4.2.1.3, 4.2.1.4), encoded by BCPNCO_05140 or BCPNCO_16185.
- Citrate ⇌ D-erythro-Isocitric acid in the cytosol. citrate hydroxymutase (EC 4.2.1.3, 4.2.1.4), encoded by BCPNCO_05140 or BCPNCO_16185.
- L-Malate ⇌ H2O + Fumarate in the cytosol. (S)-malate hydro-lyase (fumarate-forming) (EC 4.2.1.2), encoded by BCPNCO_01520 or BCPNCO_08550.
- Fumarate + Menaquinol 8 → Succinate + Menaquinone 8 in the cytosol. fumarate reductase (EC 1.3.5.1), encoded by BCPNCO_05405 or BCPNCO_05410.
- Succinate + Ubiquinone-8 → Fumarate + Ubiquinol-8 in the cytosol. fumarate reductase complex (i.e. FRD, involved in anaerobic respiration, repressed in aerobic respiration) (EC 1.3.5.1), encoded by BCPNCO_05405 or BCPNCO_05410.
- Fumarate + 2-Demethylmenaquinol 8 → Succinate + 2-Demethylmenaquinone 8 in the cytosol. fumarate reductase (EC 1.3.5.1), encoded by BCPNCO_05405 or BCPNCO_05410.
- Succinate + Ubiquinone-6 → Fumarate + Ubiquinol-6 in the cytosol. Succinic dehydrogenase (EC 1.3.5.1), encoded by BCPNCO_05405 or BCPNCO_05410.
- Fumarate [cytosol] + mql7 [extracellular space] ⇌ Succinate [cytosol] + Menaquinone 7 [extracellular space]. succinate dehydrogenase (menaquinol 7:0 proton) (EC 1.3.5.1), encoded by BCPNCO_05405 or BCPNCO_05410.
- Fumarate [cytosol] + methymenaquinol 7 [extracellular space] → Succinate [cytosol] + methylmenaquinone 7 [extracellular space]. succinate dehydrogenase (methylmenaquinol 7: 0proton) (EC 1.3.5.1), encoded by BCPNCO_05405 or BCPNCO_05410.